One subsystem of KBase model GCF_000819565.1, a genome-scale metabolic model of Celeribacter indicus: 4 reactions and 10 genes.
The model file names no subsystems; reactions are grouped by the subsystem or pathway that their identifiers have in BiGG, VMH, KEGG or MetaCyc, so a group may be only a fragment of its pathway.

1. 6-Amino-2-oxohexanoate cyclation
   2-Oxo-6-aminocaproate => H2O + H+ + delta1-Piperideine-2-carboxylate  (cytosol)
   KEGG R04175

2. Butanoyl-CoA:(acceptor) 2,3-oxidoreductase, EC 1.3.1.44, 1.3.8.1
   NADH + H+ + Crotonyl-CoA => NAD + Butyryl-CoA  (cytosol)
   Genes: P73_RS22570 and P73_RS07070 and P73_RS20820 and P73_RS07075 and P73_RS24630 and P73_RS19770 and P73_RS22605 and P73_RS22430
   KEGG R01171

3. Butanoyl-CoA:acetoacetate CoA-transferase, EC 2.8.3.9
   Butyryl-CoA + Acetoacetate <=> Butyrate + Acetoacetyl-CoA  (cytosol)
   Genes: P73_RS00335
   KEGG R01365

4. L-Lysine:oxygen 2-oxidoreductase (decarboxylating), EC 1.13.12.2
   O2 + L-Lysine => H2O + CO2 + 5-Aminopentanamide  (cytosol)
   Genes: P73_RS10880
   KEGG R00449

Genes: P73_RS00335, P73_RS22570, P73_RS07070, P73_RS20820, P73_RS07075, P73_RS24630, P73_RS19770, P73_RS22605, P73_RS22430, P73_RS10880

Subsystem: Lysine degradation